A KEGG organism pathway
Organism: Leptolyngbya sp. 7M (Prokaryotes > Bacteria > Cyanobacteriota > Leptolyngbya)
Derived from the reference map by orthology, which does not show that the pathway is active here.
Only part of this genome's gene assignments is listed here.

Reactions
  3-Methyl-2-oxobutanoic acid => L-Valine. L-Valine + 2-Oxoglutarate <=> 3-Methyl-2-oxobutanoic acid + L-Glutamate (R01214, EC 2.6.1.42). Catalysed by branched-chain amino acid aminotransferase: JVX88_18910.
  (S)-3-Methyl-2-oxopentanoic acid => L-Isoleucine. L-Isoleucine + 2-Oxoglutarate <=> (S)-3-Methyl-2-oxopentanoic acid + L-Glutamate (R02199, EC 2.6.1.42). Catalysed by branched-chain amino acid aminotransferase: JVX88_18910.
  L-Threonine => 2-Oxobutanoate. L-Threonine <=> 2-Oxobutanoate + Ammonia (R00996, EC 4.3.1.19). Catalysed by threonine dehydratase: ilvA (JVX88_08860).
  3-Methyl-2-oxobutanoic acid + Acetyl-CoA => alpha-Isopropylmalate. alpha-Isopropylmalate + CoA <=> Acetyl-CoA + 3-Methyl-2-oxobutanoic acid + H2O (R01213, EC 2.3.3.13). Catalysed by 2-isopropylmalate synthase: cimA (JVX88_15765), JVX88_23465.
  L-Leucine <=> 4-Methyl-2-oxopentanoate. L-Leucine + 2-Oxoglutarate <=> 4-Methyl-2-oxopentanoate + L-Glutamate (R01090, EC 2.6.1.42). Catalysed by branched-chain amino acid aminotransferase: JVX88_18910.

This pathway is Valine, leucine and isoleucine biosynthesis - Leptolyngbya sp. 7M.
KEGG pathway lept00290
Class: Metabolism > Amino acid metabolism
